Purine catabolism in Lachnoclostridium nov ERR1022392
Subsystem of AGORA2 Lachnoclostridium nov ERR1022392, a genome-scale metabolic model of Lachnoclostridium nov ERR1022392, version 2.01. It holds 11 reactions and 12 genes.
Reactions are grouped by the subsystem they have in other AGORA2 strains.

1. 5aizc decarboxylase, EC 4.1.1.21
   5-amino-1-(5-phospho-D-ribosyl)imidazole-4-carboxylate + H+ => 5-amino-1-(5-phospho-D-ribosyl)imidazole + CO2  (cytoplasm)
   Genes: (unknown gene and ERR1022392.contigs.RAST.CDS.4475) or ERR1022392.contigs.RAST.CDS.4475

2. adenosine hydrolase, EC 3.2.2.8
   Adenosine + H2O => Adenine + D-ribose  (cytoplasm)
   Genes: ERR1022392.contigs.RAST.CDS.5289

3. Purine-Nucleoside Phosphorylase (Deoxyadenosine), EC 2.4.2.1
   2-deoxyadenosine + phosphate <=> 2-Deoxy-D-ribose 1-phosphate + Adenine  (cytoplasm)
   Genes: ERR1022392.contigs.RAST.CDS.3661

4. Purine-Nucleoside Phosphorylase (Deoxyguanosine), EC 2.4.2.1, 2.4.2.4
   Deoxyguanosine + phosphate <=> 2-Deoxy-D-ribose 1-phosphate + Guanine  (cytoplasm)
   Genes: ERR1022392.contigs.RAST.CDS.3661

5. Purine-Nucleoside Phosphorylase (Deoxyinosine), EC 2.4.2.1, 2.4.2.4
   Deoxyinosine + phosphate <=> 2-Deoxy-D-ribose 1-phosphate + Hypoxanthine  (cytoplasm)
   Genes: ERR1022392.contigs.RAST.CDS.3661

6. Purine-Nucleoside Phosphorylase (Inosine), EC 2.4.2.1, 2.4.2.15
   Inosine + phosphate <=> Hypoxanthine + alpha-D-Ribose 1-phosphate  (cytoplasm)
   Genes: ERR1022392.contigs.RAST.CDS.3661

7. Purine-Nucleoside Phosphorylase (Guanosine), EC 2.4.2.1, 2.4.2.15
   Guanosine + phosphate <=> Guanine + alpha-D-Ribose 1-phosphate  (cytoplasm)
   Genes: ERR1022392.contigs.RAST.CDS.3661

8. Guanine Deaminase, EC 3.5.4.3
   Guanine + H2O + H+ => Ammonium + Xanthine  (cytoplasm)
   Genes: ERR1022392.contigs.RAST.CDS.5284 or ERR1022392.contigs.RAST.CDS.1206

9. xanthine phosphoribosyltransferase, EC 2.4.2.22, 2.4.2.8
   5-Phospho-alpha-D-ribose 1-diphosphate + Xanthine => Diphosphate + Xanthosine 5-phosphate  (cytoplasm)
   Genes: ERR1022392.contigs.RAST.CDS.948 or ERR1022392.contigs.RAST.CDS.1355

10. Xanthine:NAD+ Oxidoreductase, EC 1.17.1.4
   H2O + NAD+ + Xanthine => H+ + NADH + Urate  (cytoplasm)
   Genes: ERR1022392.contigs.RAST.CDS.1203 and ERR1022392.contigs.RAST.CDS.1204 and (ERR1022392.contigs.RAST.CDS.1205 or ERR1022392.contigs.RAST.CDS.1188)

11. 5-Nucleotidase (IMP), EC 3.1.3.5, 3.1.3.99
   H2O + IMP => Inosine + phosphate  (cytoplasm)
   Genes: ERR1022392.contigs.RAST.CDS.3419

Genes: ERR1022392.contigs.RAST.CDS.4475, ERR1022392.contigs.RAST.CDS.5289, ERR1022392.contigs.RAST.CDS.5284, ERR1022392.contigs.RAST.CDS.1206, ERR1022392.contigs.RAST.CDS.3419, ERR1022392.contigs.RAST.CDS.3661, ERR1022392.contigs.RAST.CDS.948, ERR1022392.contigs.RAST.CDS.1355, ERR1022392.contigs.RAST.CDS.1203, ERR1022392.contigs.RAST.CDS.1204, ERR1022392.contigs.RAST.CDS.1205, ERR1022392.contigs.RAST.CDS.1188